One subsystem of Model Exported from COBRA Toolbox (davinsaviro/21soilGEMs), a genome-scale metabolic model of an organism or community that the file does not name: 14 reactions and 15 genes.

1. Formaldehyde:NAD+ oxidoreductase
   H2O + NAD+ + Formaldehyde <-> NADH + Formate + H+  (cytoplasm)
   Genes: Cau_ji_pla_0353
   Note: Included by getKEGGModelForOrganism (using HMMs)

2. trichloroethene,NADH:oxygen oxidoreductase (formate-forming)
   2 H2O + NADH + Oxygen + H+ + Trichloroethene <-> NAD+ + 2 Formate + 3 Hydrochloric acid  (cytoplasm)
   Genes: Cau_ji_chr_4410
   Note: Included by getKEGGModelForOrganism (using HMMs)

3. 1,2-Dichloroethane halidohydrolase
   H2O + 1,2-Dichloroethane <-> Hydrochloric acid + 2-Chloroethanol  (cytoplasm)
   Genes: Cau_ji_chr_0657
   Note: Included by getKEGGModelForOrganism (using HMMs)

4. Chloroacetic acid halidohydrolase
   H2O + Chloroacetic acid <-> Glycolate + Hydrochloric acid  (cytoplasm)
   Genes: Cau_ji_chr_0222
   Note: Included by getKEGGModelForOrganism (using HMMs)

5. trans-1,3-Dichloropropene chlorohydrolase
   H2O + trans-1,3-Dichloropropene <-> Hydrochloric acid + trans-3-Chloro-2-propene-1-ol  (cytoplasm)
   Genes: Cau_ji_chr_0657
   Note: Included by getKEGGModelForOrganism (using HMMs)

6. cis-1,3-Dichloropropene chlorohydrolase
   H2O + cis-1,3-Dichloropropene <-> Hydrochloric acid + cis-3-Chloro-2-propene-1-ol  (cytoplasm)
   Genes: Cau_ji_chr_0657
   Note: Included by getKEGGModelForOrganism (using HMMs)

7. cis-3-chloro-2-propene-1-ol:NAD+ oxidoreductase
   NAD+ + cis-3-Chloro-2-propene-1-ol <-> NADH + H+ + cis-3-Chloroallyl aldehyde  (cytoplasm)
   Genes: Cau_ji_chr_3767 or Cau_ji_chr_3990 or Cau_ji_chr_1338
   Note: Included by getKEGGModelForOrganism (using HMMs)

8. rxn06890
   H2O + cis-3-Chloroallyl aldehyde <-> 2 H+ + cis-3-Chloroacrylic acid  (cytoplasm)
   Genes: Cau_ji_chr_0486 or Cau_ji_chr_0845 or Cau_ji_chr_0846 or Cau_ji_pla_0425
   Note: Included by getKEGGModelForOrganism (using HMMs)

9. trans-3-Chloro-2-propene-1-ol:NAD+ oxidoreductase
   NAD+ + trans-3-Chloro-2-propene-1-ol <-> NADH + H+ + trans-3-Chloroallyl aldehyde  (cytoplasm)
   Genes: Cau_ji_chr_3767 or Cau_ji_chr_3990 or Cau_ji_chr_1338
   Note: Included by getKEGGModelForOrganism (using HMMs)

10. rxn03552
   H2O + trans-3-Chloroallyl aldehyde <-> 2 H+ + trans-3-Chloroacrylic acid  (cytoplasm)
   Genes: Cau_ji_chr_0486 or Cau_ji_chr_0845 or Cau_ji_chr_0846 or Cau_ji_pla_0425
   Note: Included by getKEGGModelForOrganism (using HMMs)

11. 2-chloroethanol:cytochrome c oxidoreductase
   2 Ferricytochrome c + 2-Chloroethanol <-> 2 H+ + 2 Ferrocytochrome c + Chloroacetaldehyde  (cytoplasm)
   Genes: Cau_ji_chr_3995 or Cau_ji_chr_3968 or Cau_ji_chr_0164
   Note: Included by getKEGGModelForOrganism (using HMMs)

12. Chloroacetaldehyde:NAD+ oxidoreductase
   H2O + NAD+ + Chloroacetaldehyde <-> NADH + H+ + Chloroacetic acid  (cytoplasm)
   Genes: Cau_ji_chr_0486 or Cau_ji_chr_0845 or Cau_ji_chr_0846 or Cau_ji_pla_0425
   Note: Included by getKEGGModelForOrganism (using HMMs)

13. ethylene oxide hydrolase
   H2O + Ethylene oxide <-> Ethylene glycol  (cytoplasm)
   Genes: Cau_ji_chr_2914
   Note: Included by getKEGGModelForOrganism (using HMMs)

14. trichloroethene,NADH:oxygen oxidoreductase (glyoxylate-forming)
   H2O + NADH + Oxygen + H+ + Trichloroethene -> NAD+ + Glyoxylate + 3 Hydrochloric acid  (cytoplasm)
   Genes: Cau_ji_chr_4410
   Note: Included by getKEGGModelForOrganism (using HMMs)

Genes: Cau_ji_pla_0353, Cau_ji_chr_3767, Cau_ji_chr_3990, Cau_ji_chr_1338, Cau_ji_chr_0486, Cau_ji_chr_0845, Cau_ji_chr_0846, Cau_ji_pla_0425, Cau_ji_chr_0657, Cau_ji_chr_3995, Cau_ji_chr_3968, Cau_ji_chr_0164, Cau_ji_chr_0222, Cau_ji_chr_2914, Cau_ji_chr_4410

Subsystem: Chloroalkane and chloroalkene degradation